One subsystem of soybeangeorge (diCenzo-Lab/011_2023_Soybean_FBA), a genome-scale metabolic model of an organism or community that the file does not name: 5 reactions and 14 genes.
The model file names no subsystems; reactions are grouped by the subsystem or pathway that their identifiers have in BiGG, VMH, KEGG or MetaCyc, so a group may be only a fragment of its pathway.

1. GPT
   2-oxoglutarate + L-ALPHA-ALANINE c <=> pyruvate + L-glutamate  (cytosol)
   Genes: GN7V-46060 or GN7V-51425 or GN7V-59124 or GN7V-53081 or GN7V-64082 or GN7V-42853

2. (R)-Lactate:NAD+ oxidoreductase
   H+ + NADH + pyruvate => NAD c + (R)-lactate  (cytosol)

3. GPT
   2-KETOGLUTARATE x + L-alanine <=> pyruvate + GLT x  (peroxisome)
   Genes: GN7V-46060 or GN7V-51425 or GN7V-59124 or GN7V-53081 or GN7V-64082 or GN7V-42853

4. GPT
   2-oxoglutarate + L-alanine <=> L-glutamate + pyruvate  (mitochondrion)
   Genes: GN7V-46060 or GN7V-51425 or GN7V-59124 or GN7V-53081 or GN7V-64082 or GN7V-42853

5. L-Glutamate:NAD+ oxidoreductase (deaminating)
   NAD+ + H2O + L-glutamate => H+ + NADH + 2-oxoglutarate + ammonium  (mitochondrion)
   Genes: GN7V-53809 or GN7V-45912 or GN7V-63547 or GN7V-50276 or GN7V-42302 or GN7V-61333 or GN7V-43745 or GN7V-63988

Genes: GN7V-46060, GN7V-51425, GN7V-59124, GN7V-53081, GN7V-64082, GN7V-42853, GN7V-53809, GN7V-45912, GN7V-63547, GN7V-50276, GN7V-42302, GN7V-61333, GN7V-43745, GN7V-63988

Subsystem: L-alanine degradation II (to D-lactate)